SR_RA_Cellulose (itsamit/BovineGut): Pantothenate and CoA biosynthesis
Organism: an organism or community that the file does not name
22 reactions and 16 genes.
The model file names no subsystems; reactions are grouped by the subsystem or pathway that their identifiers have in BiGG, VMH, KEGG or MetaCyc, so a group may be only a fragment of its pathway.

1. 2,3-Dihydroxy-3-methylbutanoate hydro-lyase, EC 4.2.1.9
   2,3-Dihydroxy-isovalerate -> 3-Methyl-2-oxobutanoate + H2O  (c0sr)
   Genes: fig|6666666.1104745.peg.2449

2. 5 10 Methylenetetrahydrofolate 3 methyl 2 oxobutanoate hydroxymethyltransferase, EC 2.1.2.11
   H2O + 3-Methyl-2-oxobutanoate + 5-10-Methylenetetrahydrofolate <-> Tetrahydrofolate + 2-Dehydropantoate  (c0sr)
   Genes: fig|6666666.1104745.peg.1618 or fig|6666666.1104745.peg.1963

3. Pantoate NADP plus 2 oxidoreductase, EC 1.1.1.169
   Pantoate + NADP <-> 2-Dehydropantoate + NADPH + H+  (c0sr)
   Genes: fig|6666666.1104745.peg.1599 or fig|6666666.1104745.peg.1599

4. ATP:pantothenate 4'-phosphotransferase, EC 2.7.1.33
   ATP + PAN <-> ADP + H+ + 4-phosphopantothenate  (c0sr)
   Genes: fig|6666666.1104745.peg.1162

5. 4 Phosphopantothenate L cysteine ligase, EC 6.3.2.5
   CTP + L-Cysteine + 4-phosphopantothenate -> (R)-4'-Phosphopantothenoyl-L-cysteine + PPi + CMP + 2 H+  (c0sr)
   Genes: fig|6666666.1104745.peg.630

6. N-[(R)-4'-Phosphopantothenoyl]-L-cysteine carboxy-lyase, EC 4.1.1.36
   H+ + (R)-4'-Phosphopantothenoyl-L-cysteine -> CO2 + Phosphopantetheine  (c0sr)
   Genes: (fig|6666666.1104745.peg.630) and (fig|6666666.1104745.peg.630)

7. ATP:pantetheine-4'-phosphate adenylyltransferase, EC 2.7.7.3
   Phosphopantetheine + ATP <-> PPi + Dephospho-CoA  (c0sr)
   Genes: fig|6666666.1104745.peg.1376

8. ATP:dephospho-CoA 3'-phosphotransferase, EC 2.7.1.24
   Dephospho-CoA + ATP -> ADP + CoA + H+  (c0sr)
   Genes: fig|6666666.1104745.peg.914

9. 4 Phosphopantothenate L cysteine ligase, EC 6.3.2.5, 6.3.2.51
   ATP + L-Cysteine + 4-phosphopantothenate -> PPi + AMP + 2 H+ + (R)-4'-Phosphopantothenoyl-L-cysteine  (c0sr)
   Genes: fig|6666666.1104745.peg.630

10. CoA:apo-[acyl-carrier-protein] pantetheinephosphotransferase, EC 2.7.8.-, 2.7.8.7
   apo-ACP + CoA -> ACP + Adenosine 3-5-bisphosphate  (c0sr)
   Genes: unknown gene

11. ATP:pantothenate 4'-phosphotransferase, EC 2.7.1.33
   PAN + ATP <-> ADP + H+ + 4-phosphopantothenate  (c0ra)
   Genes: fig|6666666.1104744.peg.1434

12. 4 Phosphopantothenate L cysteine ligase, EC 6.3.2.5
   CTP + 4-phosphopantothenate + L-Cysteine -> (R)-4'-Phosphopantothenoyl-L-cysteine + PPi + CMP + 2 H+  (c0ra)
   Genes: fig|6666666.1104744.peg.1099

13. N-[(R)-4'-Phosphopantothenoyl]-L-cysteine carboxy-lyase, EC 4.1.1.36
   H+ + (R)-4'-Phosphopantothenoyl-L-cysteine -> CO2 + Phosphopantetheine  (c0ra)
   Genes: (fig|6666666.1104744.peg.1099) and (fig|6666666.1104744.peg.1099)

14. ATP:pantetheine-4'-phosphate adenylyltransferase, EC 2.7.7.3
   Phosphopantetheine + ATP <-> PPi + Dephospho-CoA  (c0ra)
   Genes: fig|6666666.1104744.peg.4014

15. ATP:dephospho-CoA 3'-phosphotransferase, EC 2.7.1.24
   Dephospho-CoA + ATP -> ADP + CoA + H+  (c0ra)
   Genes: fig|6666666.1104744.peg.4286

16. [Acyl-carrier-protein] 4'-pantetheine-phosphohydrolase, EC 3.1.4.14
   H2O + ACP <-> 2 H+ + Phosphopantetheine + apo-ACP  (c0ra)

17. CoA:apo-[acyl-carrier-protein] pantetheinephosphotransferase, EC 2.7.8.-, 2.7.8.7
   apo-ACP + CoA <-> Adenosine 3-5-bisphosphate + ACP  (c0ra)
   Genes: fig|6666666.1104744.peg.337

18. 4 Phosphopantothenate L cysteine ligase, EC 6.3.2.5, 6.3.2.51
   ATP + L-Cysteine + 4-phosphopantothenate -> PPi + AMP + 2 H+ + (R)-4'-Phosphopantothenoyl-L-cysteine  (c0ra)
   Genes: fig|6666666.1104744.peg.1099

19. 2,3-Dihydroxy-3-methylbutanoate:NADP+ oxidoreductase (isomerizing), EC 1.1.1.86
   H+ + ALCTT + NADPH -> 2,3-Dihydroxy-isovalerate + NADP  (c0ra)
   Genes: unknown gene

20. 2,3-Dihydroxy-3-methylbutanoate hydro-lyase, EC 4.2.1.9
   2,3-Dihydroxy-isovalerate -> 3-Methyl-2-oxobutanoate + H2O  (c0ra)
   Genes: fig|6666666.1104744.peg.3111

21. 5 10 Methylenetetrahydrofolate 3 methyl 2 oxobutanoate hydroxymethyltransferase, EC 2.1.2.11
   H2O + 3-Methyl-2-oxobutanoate + 5-10-Methylenetetrahydrofolate <-> 2-Dehydropantoate + Tetrahydrofolate  (c0ra)
   Genes: fig|6666666.1104744.peg.2735 or fig|6666666.1104744.peg.291

22. (R)-Pantoate:NADP+ 2-oxidoreductase, EC 1.1.1.169
   NADPH + H+ + 2-Dehydropantoate <-> NADP + Pantoate  (c0ra)

Genes: fig|6666666.1104745.peg.630, fig|6666666.1104745.peg.2449, fig|6666666.1104745.peg.914, fig|6666666.1104745.peg.1376, fig|6666666.1104745.peg.1162, fig|6666666.1104745.peg.1599, fig|6666666.1104745.peg.1618, fig|6666666.1104745.peg.1963, fig|6666666.1104744.peg.1099, fig|6666666.1104744.peg.3111, fig|6666666.1104744.peg.4286, fig|6666666.1104744.peg.4014, fig|6666666.1104744.peg.337, fig|6666666.1104744.peg.1434, fig|6666666.1104744.peg.2735, fig|6666666.1104744.peg.291